Glyoxylate and dicarboxylate metabolism in Pseudomonas putida KT2440
Subsystem of lb-wt_exponential_phaseContext_Model (extrevaro/e-merlin), a genome-scale metabolic model of Pseudomonas putida KT2440. It holds 3 reactions and 2 genes.
The model file names no subsystems; reactions are grouped by the subsystem or pathway that their identifiers have in BiGG, VMH, KEGG or MetaCyc, so a group may be only a fragment of its pathway.

1. Glycine oxidase, EC 1.4.3.19, 1.4.3.3
   Glycine + H2O + O2 -> Glyoxylate + Hydrogen peroxide + Ammonium  (cytosol)
   Genes: PP_0612

2. Glyoxylate dehydrogenase, EC 1.2.3.5
   Glyoxylate + H2O + O2 -> H+ + Hydrogen peroxide + Oxalate  (cytosol)

3. (3R)-3-Hydroxybutanoyl-CoA hydro-lyase, EC 4.2.1.55
   (R)-3-Hydroxybutyryl-CoA <-> Crotonoyl-CoA + H2O  (cytosol)
   Genes: PP_4817